Biosynthesis of secondary metabolites - Bifidobacterium longum DJO10A (part 1 of 2)
KEGG pathway blj01110
Organism: Bifidobacterium longum DJO10A (Prokaryotes > Bacteria > Actinomycetota > Bifidobacterium)
Genes are placed on KEGG's reference pathway by orthology. The organism may not use every step.
Class: Pathway map

Valine/isoleucine biosynthesis, pyruvate => valine / 2-oxobutanoate => isoleucine (module M00019, complete in this genome):
1. Pyruvate <=> (S)-2-Acetolactate. (S)-2-Acetolactate + CO2 <=> 2 Pyruvate (R00226, EC 2.2.1.6). Catalysed by acetolactate synthase I/II/III large subunit: ilvB (BLD_1042); acetolactate synthase I/III small subunit: ilvH (BLD_1043).
2. (S)-2-Acetolactate <=> 3-Hydroxy-3-methyl-2-oxobutanoic acid (R05071, EC 1.1.1.86). Catalysed by ketol-acid reductoisomerase: ilvC1 (BLD_1326), ilvC2 (BLD_1327).
3. 3-Hydroxy-3-methyl-2-oxobutanoic acid <=> (R)-2,3-Dihydroxy-3-methylbutanoate. (R)-2,3-Dihydroxy-3-methylbutanoate + NADP+ <=> 3-Hydroxy-3-methyl-2-oxobutanoic acid + NADPH + H+ (R04440, EC 1.1.1.86). Catalysed by ketol-acid reductoisomerase: ilvC1, ilvC2.
  Alternative to steps 2-3: (S)-2-Acetolactate => (R)-2,3-Dihydroxy-3-methylbutanoate. (R)-2,3-Dihydroxy-3-methylbutanoate + NADP+ <=> (S)-2-Acetolactate + NADPH + H+ (R04439, EC 1.1.1.86). Catalysed by ketol-acid reductoisomerase: ilvC1, ilvC2.
4. (R)-2,3-Dihydroxy-3-methylbutanoate <=> 3-Methyl-2-oxobutanoic acid. (R)-2,3-Dihydroxy-3-methylbutanoate <=> 3-Methyl-2-oxobutanoic acid + H2O (R04441, EC 4.2.1.9). Catalysed by dihydroxy-acid dehydratase: ilvD (BLD_1965).
5. 3-Methyl-2-oxobutanoic acid <=> L-Valine. L-Valine + 2-Oxoglutarate <=> 3-Methyl-2-oxobutanoic acid + L-Glutamate (R01214, EC 2.6.1.42). Catalysed by branched-chain amino acid aminotransferase: ilvE (BLD_0586).
6. New starting compound: 2-Oxobutanoate <=> (S)-2-Aceto-2-hydroxybutanoate. Pyruvate + 2-Oxobutanoate <=> (S)-2-Aceto-2-hydroxybutanoate + CO2 (R08648, EC 2.2.1.6). Catalysed by acetolactate synthase I/II/III large subunit: ilvB; acetolactate synthase I/III small subunit: ilvH.
7. (S)-2-Aceto-2-hydroxybutanoate <=> (R)-3-Hydroxy-3-methyl-2-oxopentanoate (R05069, EC 1.1.1.86). Catalysed by ketol-acid reductoisomerase: ilvC1, ilvC2.
8. (R)-3-Hydroxy-3-methyl-2-oxopentanoate <=> (R)-2,3-Dihydroxy-3-methylpentanoate. (R)-2,3-Dihydroxy-3-methylpentanoate + NADP+ <=> (R)-3-Hydroxy-3-methyl-2-oxopentanoate + NADPH + H+ (R05068, EC 1.1.1.86). Catalysed by ketol-acid reductoisomerase: ilvC1, ilvC2.
9. (R)-2,3-Dihydroxy-3-methylpentanoate <=> (S)-3-Methyl-2-oxopentanoic acid. (R)-2,3-Dihydroxy-3-methylpentanoate <=> (S)-3-Methyl-2-oxopentanoic acid + H2O (R05070, EC 4.2.1.9). Catalysed by dihydroxy-acid dehydratase: ilvD.
10. (S)-3-Methyl-2-oxopentanoic acid <=> L-Isoleucine. L-Isoleucine + 2-Oxoglutarate <=> (S)-3-Methyl-2-oxopentanoic acid + L-Glutamate (R02199, EC 2.6.1.42). Catalysed by branched-chain amino acid aminotransferase: ilvE.

Threonine biosynthesis, aspartate => homoserine => threonine (module M00018, complete in this genome):
1. L-Aspartate <=> 4-Phospho-L-aspartate. ATP + L-Aspartate <=> ADP + 4-Phospho-L-aspartate (R00480, EC 2.7.2.4). Catalysed by aspartate kinase: lysC2 (BLD_1285).
2. 4-Phospho-L-aspartate <=> L-Aspartate 4-semialdehyde. L-Aspartate 4-semialdehyde + Orthophosphate + NADP+ <=> 4-Phospho-L-aspartate + NADPH + H+ (R02291, EC 1.2.1.11). Catalysed by aspartate-semialdehyde dehydrogenase: asd (BLD_1283).
3. L-Aspartate 4-semialdehyde <=> L-Homoserine. L-Homoserine + NAD+ <=> L-Aspartate 4-semialdehyde + NADH + H+ (R01773, EC 1.1.1.3). Catalysed by homoserine dehydrogenase: thrA (BLD_1607). Alternatively: L-Homoserine + NADP+ <=> L-Aspartate 4-semialdehyde + NADPH + H+ (R01775, EC 1.1.1.3). Catalysed by homoserine dehydrogenase: thrA.
4. L-Homoserine <=> O-Phospho-L-homoserine. ATP + L-Homoserine <=> ADP + O-Phospho-L-homoserine (R01771, EC 2.7.1.39). Catalysed by homoserine kinase: thrB (BLD_1608).
5. O-Phospho-L-homoserine <=> L-Threonine. O-Phospho-L-homoserine + H2O <=> L-Threonine + Orthophosphate (R01466, EC 4.2.3.1). Catalysed by threonine synthase: thrC (BLD_0786).

Leucine biosynthesis, 2-oxoisovalerate => 2-oxoisocaproate (module M00432, complete in this genome):
1. 3-Methyl-2-oxobutanoic acid + Acetyl-CoA <=> alpha-Isopropylmalate. alpha-Isopropylmalate + CoA <=> Acetyl-CoA + 3-Methyl-2-oxobutanoic acid + H2O (R01213, EC 2.3.3.13). Catalysed by 2-isopropylmalate synthase: leuA (BLD_1279).
2. alpha-Isopropylmalate <=> (2R,3S)-3-Isopropylmalate. alpha-Isopropylmalate <=> 2-Isopropylmaleate + H2O (R03968, EC 4.2.1.33). Catalysed by 3-isopropylmalate/(R)-2-methylmalate dehydratase large subunit: leuC (BLD_1596); 3-isopropylmalate/(R)-2-methylmalate dehydratase small subunit: leuD (BLD_1597). Then: (2R,3S)-3-Isopropylmalate <=> 2-Isopropylmaleate + H2O (R04001, EC 4.2.1.33). Catalysed by 3-isopropylmalate/(R)-2-methylmalate dehydratase large subunit: leuC; 3-isopropylmalate/(R)-2-methylmalate dehydratase small subunit: leuD.
3. (2R,3S)-3-Isopropylmalate => 4-Methyl-2-oxopentanoate. (2R,3S)-3-Isopropylmalate + NAD+ <=> (2S)-2-Isopropyl-3-oxosuccinate + NADH + H+ (R04426, EC 1.1.1.85). Catalysed by 3-isopropylmalate dehydrogenase: leuB (BLD_0981). Then: 4-Methyl-2-oxopentanoate + CO2 <=> (2S)-2-Isopropyl-3-oxosuccinate (R01652). Non-enzymatic.

dTDP-L-Rha biosynthesis, Glc-1P => dTDP-L-Rha (module M00793, complete in this genome):
1. D-Glucose 1-phosphate <=> dTDP-glucose. dTTP + D-Glucose 1-phosphate <=> Diphosphate + dTDP-glucose (R02328, EC 2.7.7.24). Catalysed by glucose-1-phosphate thymidylyltransferase: rfbA (BLD_1570).
2. dTDP-glucose <=> dTDP-4-oxo-6-deoxy-D-glucose. dTDP-glucose <=> dTDP-4-oxo-6-deoxy-D-glucose + H2O (R06513, EC 4.2.1.46). Catalysed by dTDP-glucose 4,6-dehydratase: rfbB (BLD_1568).
3. dTDP-4-oxo-6-deoxy-D-glucose <=> dTDP-4-dehydro-beta-L-rhamnose (R06514, EC 5.1.3.13). Catalysed by dTDP-4-dehydrorhamnose 3,5-epimerase/reductase: rfbC (BLD_1569).
4. dTDP-4-dehydro-beta-L-rhamnose <=> dTDP-L-rhamnose. dTDP-L-rhamnose + NADP+ <=> dTDP-4-dehydro-beta-L-rhamnose + NADPH + H+ (R02777, EC 1.1.1.133). Catalysed by dTDP-4-dehydrorhamnose 3,5-epimerase/reductase: rfbC.

Histidine biosynthesis, PRPP => histidine (module M00026, partly present):
1. 5-Phospho-alpha-D-ribose 1-diphosphate <=> 1-(5-Phospho-D-ribosyl)-ATP. 1-(5-Phospho-D-ribosyl)-ATP + Diphosphate <=> ATP + 5-Phospho-alpha-D-ribose 1-diphosphate (R01071, EC 2.4.2.17). Catalysed by ATP phosphoribosyltransferase: hisG (BLD_0478).
2. 1-(5-Phospho-D-ribosyl)-ATP <=> Phosphoribosyl-AMP. 1-(5-Phospho-D-ribosyl)-ATP + H2O <=> Phosphoribosyl-AMP + Diphosphate (R04035, EC 3.6.1.31). Catalysed by phosphoribosyl-ATP pyrophosphohydrolase: hisI2 (BLD_0479).
3. Phosphoribosyl-AMP <=> 5-(5-Phospho-D-ribosylaminoformimino)-1-(5-phosphoribosyl)-imidazole-4-carboxamide. Phosphoribosyl-AMP + H2O <=> 5-(5-Phospho-D-ribosylaminoformimino)-1-(5-phosphoribosyl)-imidazole-4-carboxamide (R04037, EC 3.5.4.19). Catalysed by phosphoribosyl-AMP cyclohydrolase: hisI1 (BLD_0412).
4. 5-(5-Phospho-D-ribosylaminoformimino)-1-(5-phosphoribosyl)-imidazole-4-carboxamide <=> N-(5'-Phospho-D-1'-ribulosylformimino)-5-amino-1-(5''-phospho-D-ribosyl)-4-imidazolecarboxamide (R04640, EC 5.3.1.16). Catalysed by phosphoribosyl isomerase A: hisA (BLD_0157).
5. N-(5'-Phospho-D-1'-ribulosylformimino)-5-amino-1-(5''-phospho-D-ribosyl)-4-imidazolecarboxamide <=> D-erythro-1-(Imidazol-4-yl)glycerol 3-phosphate. N-(5'-Phospho-D-1'-ribulosylformimino)-5-amino-1-(5''-phospho-D-ribosyl)-4-imidazolecarboxamide + L-Glutamine <=> D-erythro-1-(Imidazol-4-yl)glycerol 3-phosphate + 1-(5'-Phosphoribosyl)-5-amino-4-imidazolecarboxamide + L-Glutamate (R04558, EC 4.3.2.10). Catalysed by imidazole glycerol-phosphate synthase subunit HisF: hisF (BLD_0411); imidazole glycerol-phosphate synthase subunit HisH: hisH (BLD_0156).
6. D-erythro-1-(Imidazol-4-yl)glycerol 3-phosphate <=> 3-(Imidazol-4-yl)-2-oxopropyl phosphate. D-erythro-1-(Imidazol-4-yl)glycerol 3-phosphate <=> 3-(Imidazol-4-yl)-2-oxopropyl phosphate + H2O (R03457, EC 4.2.1.19). Catalysed by imidazoleglycerol-phosphate dehydratase: hisB (BLD_0154).
7. 3-(Imidazol-4-yl)-2-oxopropyl phosphate <=> L-Histidinol phosphate. L-Histidinol phosphate + 2-Oxoglutarate <=> 3-(Imidazol-4-yl)-2-oxopropyl phosphate + L-Glutamate (R03243, EC 2.6.1.9). Catalysed by histidinol-phosphate aminotransferase: hisC (BLD_0153).
8. L-Histidinol phosphate <=> L-Histidinol. Reaction R03013. No gene is listed for this step.
9. L-Histidinol <=> L-Histidinal. L-Histidinol + NAD+ <=> L-Histidinal + NADH + H+ (R03012, EC 1.1.1.23). Catalysed by histidinol dehydrogenase: hisD (BLD_0152).
10. L-Histidinal <=> L-Histidine. L-Histidinal + H2O + NAD+ <=> L-Histidine + NADH + H+ (R01163, EC 1.1.1.23). Catalysed by histidinol dehydrogenase: hisD.

C5 isoprenoid biosynthesis, non-mevalonate pathway (module M00096, partly present):
1. D-Glyceraldehyde 3-phosphate + Pyruvate <=> 1-Deoxy-D-xylulose 5-phosphate. Pyruvate + D-Glyceraldehyde 3-phosphate <=> 1-Deoxy-D-xylulose 5-phosphate + CO2 (R05636, EC 2.2.1.7). Catalysed by 1-deoxy-D-xylulose-5-phosphate synthase: dxs (BLD_0889).
2. 1-Deoxy-D-xylulose 5-phosphate <=> 2-C-Methyl-D-erythritol 4-phosphate. 2-C-Methyl-D-erythritol 4-phosphate + NADP+ <=> 1-Deoxy-D-xylulose 5-phosphate + NADPH + H+ (R05688, EC 1.1.1.267). Catalysed by 1-deoxy-D-xylulose-5-phosphate reductoisomerase: dxr (BLD_0115).
3. 2-C-Methyl-D-erythritol 4-phosphate <=> 4-(Cytidine 5'-diphospho)-2-C-methyl-D-erythritol. 2-C-Methyl-D-erythritol 4-phosphate + CTP <=> 4-(Cytidine 5'-diphospho)-2-C-methyl-D-erythritol + Diphosphate (R05633, EC 2.7.7.60). Catalysed by 2-C-methyl-D-erythritol 4-phosphate cytidylyltransferase: ispD (BLD_1082).
4. 4-(Cytidine 5'-diphospho)-2-C-methyl-D-erythritol <=> 2-Phospho-4-(cytidine 5'-diphospho)-2-C-methyl-D-erythritol. 4-(Cytidine 5'-diphospho)-2-C-methyl-D-erythritol + ATP <=> 2-Phospho-4-(cytidine 5'-diphospho)-2-C-methyl-D-erythritol + ADP (R05634, EC 2.7.1.148). Catalysed by 4-diphosphocytidyl-2-C-methyl-D-erythritol kinase: ispE (BLD_1451).
5. 2-Phospho-4-(cytidine 5'-diphospho)-2-C-methyl-D-erythritol <=> 2-C-Methyl-D-erythritol 2,4-cyclodiphosphate. 2-Phospho-4-(cytidine 5'-diphospho)-2-C-methyl-D-erythritol <=> 2-C-Methyl-D-erythritol 2,4-cyclodiphosphate + CMP (R05637, EC 4.6.1.12). Catalysed by 2-C-methyl-D-erythritol 2,4-cyclodiphosphate synthase: ispF (BLD_0750).
6. 2-C-Methyl-D-erythritol 2,4-cyclodiphosphate <=> 1-Hydroxy-2-methyl-2-butenyl 4-diphosphate. 2-C-Methyl-D-erythritol 2,4-cyclodiphosphate + 2 Reduced ferredoxin <=> 1-Hydroxy-2-methyl-2-butenyl 4-diphosphate + H2O + 2 Oxidized ferredoxin (R08689, EC 1.17.7.1). Catalysed by (E)-4-hydroxy-3-methylbut-2-enyl-diphosphate synthase: gcpE (BLD_0116). Alternatively: 1-Hydroxy-2-methyl-2-butenyl 4-diphosphate + H2O + Oxidized flavodoxin <=> 2-C-Methyl-D-erythritol 2,4-cyclodiphosphate + Reduced flavodoxin (R10859, EC 1.17.7.3). Catalysed by (E)-4-hydroxy-3-methylbut-2-enyl-diphosphate synthase: gcpE.
7. 1-Hydroxy-2-methyl-2-butenyl 4-diphosphate <=> Isopentenyl diphosphate. 1-Hydroxy-2-methyl-2-butenyl 4-diphosphate + 2 Reduced ferredoxin + 2 H+ <=> Isopentenyl diphosphate + 2 Oxidized ferredoxin + H2O (R05884, EC 1.17.7.4). Catalysed by 4-hydroxy-3-methylbut-2-en-1-yl diphosphate reductase: lytB (BLD_0227).
8. Isopentenyl diphosphate <=> Dimethylallyl diphosphate. Reaction R01123. No gene is listed for this step.

Lysine biosynthesis, DAP aminotransferase pathway, aspartate => lysine (module M00527, partly present):
1. L-Aspartate <=> 4-Phospho-L-aspartate. Reaction R00480 (lysC2), as in step 1 of module M00018.
2. 4-Phospho-L-aspartate <=> L-Aspartate 4-semialdehyde. Reaction R02291 (asd), as in step 2 of module M00018.
3. L-Aspartate 4-semialdehyde <=> (2S,4S)-4-Hydroxy-2,3,4,5-tetrahydrodipicolinate. L-Aspartate 4-semialdehyde + Pyruvate <=> (2S,4S)-4-Hydroxy-2,3,4,5-tetrahydrodipicolinate + H2O (R10147, EC 4.3.3.7). Catalysed by 4-hydroxy-tetrahydrodipicolinate synthase: dapA (BLD_0951).
4. (2S,4S)-4-Hydroxy-2,3,4,5-tetrahydrodipicolinate <=> 2,3,4,5-Tetrahydrodipicolinate. 2,3,4,5-Tetrahydrodipicolinate + NAD+ + H2O <=> (2S,4S)-4-Hydroxy-2,3,4,5-tetrahydrodipicolinate + NADH + H+ (R04198, EC 1.17.1.8). Catalysed by 4-hydroxy-tetrahydrodipicolinate reductase: dapB (BLD_0952). Alternatively: 2,3,4,5-Tetrahydrodipicolinate + NADP+ + H2O <=> (2S,4S)-4-Hydroxy-2,3,4,5-tetrahydrodipicolinate + NADPH + H+ (R04199, EC 1.17.1.8). Catalysed by 4-hydroxy-tetrahydrodipicolinate reductase: dapB.
5. 2,3,4,5-Tetrahydrodipicolinate <=> LL-2,6-Diaminoheptanedioate. Reaction R07613. No gene is listed for this step.
6. LL-2,6-Diaminoheptanedioate <=> meso-2,6-Diaminoheptanedioate (R02735, EC 5.1.1.7). Catalysed by diaminopimelate epimerase: dapF (BLD_0105).
7. meso-2,6-Diaminoheptanedioate <=> L-Lysine. meso-2,6-Diaminoheptanedioate <=> L-Lysine + CO2 (R00451, EC 4.1.1.20). Catalysed by diaminopimelate decarboxylase: lysA (BLD_1606).

Shikimate pathway, phosphoenolpyruvate + erythrose-4P => chorismate (module M00022, partly present):
1. Phosphoenolpyruvate + D-Erythrose 4-phosphate <=> 2-Dehydro-3-deoxy-D-arabino-heptonate 7-phosphate. Phosphoenolpyruvate + D-Erythrose 4-phosphate + H2O <=> 2-Dehydro-3-deoxy-D-arabino-heptonate 7-phosphate + Orthophosphate (R01826, EC 2.5.1.54). Catalysed by 3-deoxy-7-phosphoheptulonate synthase: aroG1 (BLD_1077), aroG2 (BLD_1078).
2. 2-Dehydro-3-deoxy-D-arabino-heptonate 7-phosphate <=> 3-Dehydroquinate. 2-Dehydro-3-deoxy-D-arabino-heptonate 7-phosphate <=> 3-Dehydroquinate + Orthophosphate (R03083, EC 4.2.3.4). Catalysed by shikimate kinase / 3-dehydroquinate synthase: aroK (BLD_0611).
3. 3-Dehydroquinate <=> 3-Dehydroshikimate. 3-Dehydroquinate <=> 3-Dehydroshikimate + H2O (R03084, EC 4.2.1.10). Catalysed by 3-dehydroquinate dehydratase II: aroQ (BLD_0610).
4. 3-Dehydroshikimate <=> Shikimate. Reaction R02413. No gene is listed for this step.
5. Shikimate <=> Shikimate 3-phosphate. ATP + Shikimate <=> ADP + Shikimate 3-phosphate (R02412, EC 2.7.1.71). Catalysed by shikimate kinase / 3-dehydroquinate synthase: aroK.
6. Shikimate 3-phosphate <=> 5-O-(1-Carboxyvinyl)-3-phosphoshikimate. Phosphoenolpyruvate + Shikimate 3-phosphate <=> Orthophosphate + 5-O-(1-Carboxyvinyl)-3-phosphoshikimate (R03460, EC 2.5.1.19). Catalysed by 3-phosphoshikimate 1-carboxyvinyltransferase: aroA (BLD_0723).
7. 5-O-(1-Carboxyvinyl)-3-phosphoshikimate <=> Chorismate. 5-O-(1-Carboxyvinyl)-3-phosphoshikimate <=> Chorismate + Orthophosphate (R01714, EC 4.2.3.5). Catalysed by chorismate synthase: aroC (BLD_0612).

Ornithine-ammonia cycle (module M00978, partly present):
1. Ammonia <=> L-Glutamine. ATP + L-Glutamate + Ammonia <=> ADP + Orthophosphate + L-Glutamine (R00253, EC 6.3.1.2). Catalysed by glutamine synthetase: glnA1 (BLD_0159), glnA2 (BLD_0828).
2. L-Glutamine <=> Carbamoyl phosphate. 2 ATP + L-Glutamine + HCO3- + H2O <=> 2 ADP + Orthophosphate + L-Glutamate + Carbamoyl phosphate (R00575, EC 6.3.5.5). Catalysed by carbamoyl-phosphate synthase large subunit: carB (BLD_0085); carbamoyl-phosphate synthase small subunit: carA (BLD_0084).
3. Carbamoyl phosphate <=> L-Citrulline. Carbamoyl phosphate + L-Ornithine <=> Orthophosphate + L-Citrulline (R01398, EC 2.1.3.3). Catalysed by ornithine carbamoyltransferase: argF (BLD_0812).
4. L-Citrulline <=> N-(L-Arginino)succinate. ATP + L-Citrulline + L-Aspartate <=> AMP + Diphosphate + N-(L-Arginino)succinate (R01954, EC 6.3.4.5). Catalysed by argininosuccinate synthase: argG (BLD_0810).
5. N-(L-Arginino)succinate <=> L-Arginine. N-(L-Arginino)succinate <=> Fumarate + L-Arginine (R01086, EC 4.3.2.1). Catalysed by argininosuccinate lyase: argH (BLD_0809).
6. L-Arginine <=> CO2 + Ammonia. Reaction R13308. No gene is listed for this step.

Phenylalanine biosynthesis, chorismate => phenylpyruvate => phenylalanine (module M00024, partly present):
1. Chorismate <=> Prephenate (R01715, EC 5.4.99.5). Catalysed by chorismate mutase: tyrA (BLD_1199); chorismate mutase / prephenate dehydratase: pheA (BLD_0248).
2. Prephenate <=> Phenylpyruvate. Prephenate <=> Phenylpyruvate + H2O + CO2 (R01373, EC 4.2.1.51). Catalysed by chorismate mutase / prephenate dehydratase: pheA.
3. Phenylpyruvate <=> L-Phenylalanine. L-Phenylalanine + 2-Oxoglutarate <=> Phenylpyruvate + L-Glutamate (R00694, EC 2.6.1.1, 2.6.1.9). Catalysed by aspartate aminotransferase: BLD_1620; histidinol-phosphate aminotransferase: hisC; aspartate aminotransferase: BLD_0522.

C10-C20 isoprenoid biosynthesis, bacteria (module M00364, partly present):
1. Dimethylallyl diphosphate + Isopentenyl diphosphate <=> Geranyl diphosphate. Dimethylallyl diphosphate + Isopentenyl diphosphate <=> Diphosphate + Geranyl diphosphate (R01658, EC 2.5.1.1). Catalysed by geranylgeranyl diphosphate synthase, type I: ispA (BLD_0295).
2. Geranyl diphosphate + Isopentenyl diphosphate <=> trans,trans-Farnesyl diphosphate. Geranyl diphosphate + Isopentenyl diphosphate <=> Diphosphate + trans,trans-Farnesyl diphosphate (R02003, EC 2.5.1.10). Catalysed by geranylgeranyl diphosphate synthase, type I: ispA.
3. trans,trans-Farnesyl diphosphate + Isopentenyl diphosphate <=> Geranylgeranyl diphosphate. trans,trans-Farnesyl diphosphate + Isopentenyl diphosphate <=> Diphosphate + Geranylgeranyl diphosphate (R02061, EC 2.5.1.29). Catalysed by geranylgeranyl diphosphate synthase, type I: ispA.

Trehalose biosynthesis, D-glucose-1P => trehalose (module M00565, partly present):
1. D-Glucose 1-phosphate <=> ADP-glucose. ATP + D-Glucose 1-phosphate <=> Diphosphate + ADP-glucose (R00948, EC 2.7.7.27). Catalysed by glucose-1-phosphate adenylyltransferase: glgC (BLD_0600).
2. ADP-glucose <=> Amylose. Reaction R02421. No gene is listed for this step.
3. Amylose <=> Starch (R02110, EC 2.4.1.18). Catalysed by 1,4-alpha-glucan branching enzyme: glgB (BLD_0752).
4. Starch <=> Maltodextrin. Starch + n H2O <=> (n+1) Maltodextrin (R11261, EC 3.2.1.68). Catalysed by isoamylase: pulA (BLD_0735), BLD_1695.
5. Maltodextrin <=> 1-alpha-D-[(1->4)-alpha-D-Glucosyl](n-1)-alpha-D-glucopyranoside. Reaction R01824. No gene is listed for this step.
6. 1-alpha-D-[(1->4)-alpha-D-Glucosyl](n-1)-alpha-D-glucopyranoside <=> alpha,alpha-Trehalose. Reaction R11256. No gene is listed for this step.

Further reactions:
  L-Glutamate <=> L-Glutamyl-tRNA(Glu). tRNA(Glu) + L-Glutamate + ATP <=> L-Glutamyl-tRNA(Glu) + Diphosphate + AMP (R05578, EC 6.1.1.17). Catalysed by glutamyl-tRNA synthetase: gltX1 (BLD_1261).
  2-Phosphoglycolate <=> Glycolate. 2-Phosphoglycolate + H2O <=> Glycolate + Orthophosphate (R01334, EC 3.1.3.18). Catalysed by phosphoglycolate phosphatase: gph (BLD_0469).
  Glycine <=> L-Serine. 5,10-Methylenetetrahydrofolate + Glycine + H2O <=> Tetrahydrofolate + L-Serine (R00945, EC 2.1.2.1). Catalysed by glycine hydroxymethyltransferase: glyA (BLD_0785).
  Glycine <=> Ammonia. Glycine + Tetrahydrofolate + NAD+ <=> 5,10-Methylenetetrahydrofolate + Ammonia + CO2 + NADH + H+ (R01221, EC 1.4.1.27). Catalysed by dihydrolipoyl dehydrogenase: lpd1 (BLD_0826); glycine cleavage system H protein: gcvH (BLD_0984).
  Riboflavin <=> FMN. ATP + Riboflavin <=> ADP + FMN (R00549, EC 2.7.1.26). Catalysed by riboflavin kinase / FMN adenylyltransferase: ribF (BLD_1746).
  FMN <=> FAD. ATP + FMN <=> Diphosphate + FAD (R00161, EC 2.7.7.2). Catalysed by riboflavin kinase / FMN adenylyltransferase: ribF.
  1,4-Dihydroxy-2-naphthoate + all-trans-Polyprenyl diphosphate <=> Demethylmenaquinol. all-trans-Polyprenyl diphosphate + 1,4-Dihydroxy-2-naphthoate <=> Demethylmenaquinol + Diphosphate + CO2 (R10757, EC 2.5.1.74). Catalysed by 1,4-dihydroxy-2-naphthoate polyprenyltransferase: menA (BLD_1778).
  Indoleglycerol phosphate <=> Indole. Indoleglycerol phosphate <=> Indole + D-Glyceraldehyde 3-phosphate (R02340, EC 4.2.1.20). Catalysed by tryptophan synthase alpha chain: trpA (BLD_0482); tryptophan synthase beta chain: trpB (BLD_0483).
  L-Methionine <=> S-Adenosyl-L-methionine. Orthophosphate + Diphosphate + S-Adenosyl-L-methionine <=> ATP + L-Methionine + H2O (R00177, EC 2.5.1.6). Catalysed by S-adenosylmethionine synthetase: metK (BLD_1963).
  Acetyl-CoA + Oxaloacetate <=> Citrate. Citrate + CoA <=> Acetyl-CoA + H2O + Oxaloacetate (R00351, EC 2.3.3.1). Catalysed by citrate synthase: gltA (BLD_1911).
  Citrate <=> cis-Aconitate. Citrate <=> cis-Aconitate + H2O (R01325, EC 4.2.1.3). Catalysed by aconitate hydratase: acnA (BLD_0264).
  cis-Aconitate <=> Isocitrate. Isocitrate <=> cis-Aconitate + H2O (R01900, EC 4.2.1.3). Catalysed by aconitate hydratase: acnA.
  Chorismate <=> Anthranilate. Chorismate + Ammonia <=> Anthranilate + Pyruvate + H2O (R00985, EC 4.1.3.27). Catalysed by anthranilate synthase component I: trpE (BLD_0413).
  Chorismate <=> Anthranilate. Chorismate + L-Glutamine <=> Anthranilate + Pyruvate + L-Glutamate (R00986, EC 4.1.3.27). Catalysed by anthranilate synthase component I: trpE.
  Anthranilate <=> N-(5-Phospho-D-ribosyl)anthranilate. N-(5-Phospho-D-ribosyl)anthranilate + Diphosphate <=> Anthranilate + 5-Phospho-alpha-D-ribose 1-diphosphate (R01073, EC 2.4.2.18). Catalysed by anthranilate phosphoribosyltransferase: trpD (BLD_0290).
  N-(5-Phospho-D-ribosyl)anthranilate <=> 1-(2-Carboxyphenylamino)-1-deoxy-D-ribulose 5-phosphate (R03509, EC 5.3.1.24). Catalysed by phosphoribosyl isomerase A: hisA.
  Indoleglycerol phosphate <=> L-Tryptophan. L-Serine + Indoleglycerol phosphate <=> L-Tryptophan + D-Glyceraldehyde 3-phosphate + H2O (R02722, EC 4.2.1.20). Catalysed by tryptophan synthase alpha chain: trpA; tryptophan synthase beta chain: trpB.
  L-Arogenate <=> L-Phenylalanine. L-Arogenate <=> L-Phenylalanine + H2O + CO2 (R00691, EC 4.2.1.51). Catalysed by chorismate mutase / prephenate dehydratase: pheA.
  L-Glutamate + L-Cysteine => gamma-L-Glutamyl-L-cysteine. ATP + L-Glutamate + L-Cysteine <=> ADP + Orthophosphate + gamma-L-Glutamyl-L-cysteine (R00894, EC 6.3.2.2). Catalysed by glutamate---cysteine ligase: gshA (BLD_1932).
  trans,trans-Farnesyl diphosphate <=> di-trans,poly-cis-Undecaprenyl diphosphate. trans,trans-Farnesyl diphosphate + 8 Isopentenyl diphosphate <=> di-trans,poly-cis-Undecaprenyl diphosphate + 8 Diphosphate (R06447, EC 2.5.1.31). Catalysed by undecaprenyl diphosphate synthase: uppS (BLD_0119).
  Acetyl-CoA <=> Malonyl-CoA. ATP + Acetyl-CoA + HCO3- <=> ADP + Orthophosphate + Malonyl-CoA (R00742, EC 6.4.1.2). Catalysed by acetyl-CoA/propionyl-CoA/long-chain acyl-CoA carboxylase, biotin carboxylase, biotin carboxyl carrier protein: BLD_1631.
  Acetaldehyde <=> Acetate. Acetaldehyde + NAD+ + H2O <=> Acetate + NADH + H+ (R00710, EC 1.2.1.3). Catalysed by aldehyde dehydrogenase (NAD+): putA1 (BLD_0881).
  cis-beta-D-Glucosyl-2-hydroxycinnamate <=> cis-2-Hydroxycinnamate. cis-beta-D-Glucosyl-2-hydroxycinnamate + H2O <=> cis-2-Hydroxycinnamate + D-Glucose (R04998, EC 3.2.1.21). Catalysed by beta-glucosidase: bglX2 (BLD_1934), bglX (BLD_1945).
  Malonyl-CoA <=> Dodecanoyl-[acyl-carrier protein]. Malonyl-CoA + Acetyl-CoA <=> Dodecanoyl-[acyl-carrier protein] (R11671). Catalysed by 3-oxoacyl-[acyl-carrier protein] reductase: fabG1 (BLD_1306).
  L-Aspartate <=> Oxaloacetate. L-Aspartate + 2-Oxoglutarate <=> Oxaloacetate + L-Glutamate (R00355, EC 2.6.1.1). Catalysed by aspartate aminotransferase: BLD_1620; aspartate aminotransferase: BLD_0522.
  Pyruvate <=> Phosphoenolpyruvate. ATP + Pyruvate <=> ADP + Phosphoenolpyruvate (R00200, EC 2.7.1.40). Catalysed by pyruvate kinase: pykF (BLD_0741).
  Pyruvate <=> Acetyl-CoA. Pyruvate + CoA + NAD+ <=> Acetyl-CoA + CO2 + NADH + H+ (R00209, EC 1.2.1.104). Catalysed by dihydrolipoyl dehydrogenase: lpd1.
  L-Tyrosine <=> 3-(4-Hydroxyphenyl)pyruvate. L-Tyrosine + 2-Oxoglutarate <=> 3-(4-Hydroxyphenyl)pyruvate + L-Glutamate (R00734, EC 2.6.1.1, 2.6.1.9). Catalysed by aspartate aminotransferase: BLD_1620; histidinol-phosphate aminotransferase: hisC; aspartate aminotransferase: BLD_0522.
